Carbon fixation in photosynthetic organisms in Prevotella melaninogenica ATCC 25845
Subsystem of 553174.6 (emmamglass/PATHGENN), a genome-scale metabolic model of Prevotella melaninogenica ATCC 25845. It holds 3 reactions and 2 genes.
The model file names no subsystems; reactions are grouped by the subsystem or pathway that their identifiers have in BiGG, VMH, KEGG or MetaCyc, so a group may be only a fragment of its pathway.
Identifiers like pmz:HMPREF0659_A6472 are KEGG genes, often of other species, which seem to stand in for this genome's matching genes.

- D-fructose-6-phosphate + Glyceraldehyde3-phosphate <-> D-Erythrose4-phosphate + D-Xylulose5-phosphate in the cytosol. Transketolase, Putative (EC 2.2.1.1), encoded by pmz:HMPREF0659_A6472.
- Glycerone-phosphate + D-Erythrose4-phosphate <-> Sedoheptulose 1,7-bisphosphate in the cytosol. Sedoheptulose 1,7-Bisphosphate D-Glyceraldehyde-3-Phosphate-Lyase (EC 4.1.2.-, 4.1.2.13), encoded by pmz:HMPREF0659_A5379.
- H2O + Sedoheptulose 1,7-bisphosphate -> Phosphate + Sedoheptulose7-phosphate in the cytosol. Sedoheptulose-Bisphosphatase (EC 3.1.3.11, 3.1.3.37), no gene assigned.

Genes: pmz:HMPREF0659_A6472, pmz:HMPREF0659_A5379